One subsystem of Path2Models BMID000000141513, a genome-scale metabolic model of Thermomonospora curvata (strain ATCC 19995 / DSM 43183 / JCM 3096 / NCIMB 10081): 10 reactions and 31 genes.
The model assigns no subsystems; reactions are grouped by the KEGG pathway of their KEGG reaction, so a group may be only a fragment of its pathway. Arrows are two-way because the pipeline did not curate directions.

- CoA + OPC4-3-ketoacyl-CoA <=> acetyl-CoA(4-) + jasmonoyl-CoA in the intracellular. R07899 (EC 2.3.1.16), encoded by Tcur_1760 or MetaCyc_GHHD_1065_MONOMER or MetaCyc_GHHD_1495_MONOMER or MetaCyc_GHHD_1797_MONOMER or MetaCyc_GHHD_3554_MONOMER or MetaCyc_GHHD_3715_MONOMER or MetaCyc_GHHD_4688_MONOMER. KEGG R07899.
- H2O + jasmonoyl-CoA <=> H(+) + CoA + (+)-7-iso-jasmonate in the intracellular. R07902 (EC 3.1.2.20, 3.2.1.-), encoded by MetaCyc_GHHD_3805_MONOMER. KEGG R07902.
- CoA + OPC6-3-ketoacyl-CoA <=> acetyl-CoA(4-) + OPC4-CoA in the intracellular. R07895 (EC 2.3.1.16), encoded by Tcur_1760 or MetaCyc_GHHD_1065_MONOMER or MetaCyc_GHHD_1495_MONOMER or MetaCyc_GHHD_1797_MONOMER or MetaCyc_GHHD_3554_MONOMER or MetaCyc_GHHD_3715_MONOMER or MetaCyc_GHHD_4688_MONOMER. KEGG R07895.
- CoA + OPC8-3-ketoacyl-CoA <=> acetyl-CoA(4-) + OPC6-CoA in the intracellular. R07891 (EC 2.3.1.16), encoded by Tcur_1760 or MetaCyc_GHHD_1065_MONOMER or MetaCyc_GHHD_1495_MONOMER or MetaCyc_GHHD_1797_MONOMER or MetaCyc_GHHD_3554_MONOMER or MetaCyc_GHHD_3715_MONOMER or MetaCyc_GHHD_4688_MONOMER. KEGG R07891.
- H2O + OPC4-trans-2-enoyl-CoA <=> OPC4-3-hydroxyacyl-CoA in the intracellular. R07897 (EC 4.2.1.17, 4.2.1.74), encoded by MetaCyc_GHHD_339_MONOMER or MetaCyc_GHHD_588_MONOMER or MetaCyc_GHHD_784_MONOMER or MetaCyc_GHHD_1166_MONOMER or MetaCyc_GHHD_1248_MONOMER or MetaCyc_GHHD_2287_MONOMER or MetaCyc_GHHD_2419_MONOMER or MetaCyc_GHHD_2544_MONOMER or MetaCyc_GHHD_2634_MONOMER or MetaCyc_GHHD_2750_MONOMER or MetaCyc_GHHD_2753_MONOMER or MetaCyc_GHHD_2773_MONOMER or MetaCyc_GHHD_2861_MONOMER or MetaCyc_GHHD_3000_MONOMER or MetaCyc_GHHD_3512_MONOMER or MetaCyc_GHHD_3732_MONOMER or MetaCyc_GHHD_4050_MONOMER or MetaCyc_GHHD_4686_MONOMER or MetaCyc_GHHD_4690_MONOMER or MetaCyc_GHHD_4805_MONOMER or MetaCyc_GHHD_1497_MONOMER or MetaCyc_GHHD_2777_MONOMER. KEGG R07897.
- H(+) + NADH(2-) + OPC4-3-ketoacyl-CoA <=> OPC4-3-hydroxyacyl-CoA + NAD(+) in the intracellular. R07898 (EC 1.1.1.211, 1.1.1.35), encoded by MetaCyc_GHHD_1796_MONOMER. KEGG R07898.
- H(+) + NADH(2-) + OPC8-3-ketoacyl-CoA <=> OPC8-3-hydroxyacyl-CoA + NAD(+) in the intracellular. R07890 (EC 1.1.1.211, 1.1.1.35), encoded by MetaCyc_GHHD_1796_MONOMER. KEGG R07890.
- H2O + OPC8-trans-2-enoyl-CoA <=> OPC8-3-hydroxyacyl-CoA in the intracellular. R07889 (EC 4.2.1.17, 4.2.1.74), encoded by MetaCyc_GHHD_339_MONOMER or MetaCyc_GHHD_588_MONOMER or MetaCyc_GHHD_784_MONOMER or MetaCyc_GHHD_1166_MONOMER or MetaCyc_GHHD_1248_MONOMER or MetaCyc_GHHD_2287_MONOMER or MetaCyc_GHHD_2419_MONOMER or MetaCyc_GHHD_2544_MONOMER or MetaCyc_GHHD_2634_MONOMER or MetaCyc_GHHD_2750_MONOMER or MetaCyc_GHHD_2753_MONOMER or MetaCyc_GHHD_2773_MONOMER or MetaCyc_GHHD_2861_MONOMER or MetaCyc_GHHD_3000_MONOMER or MetaCyc_GHHD_3512_MONOMER or MetaCyc_GHHD_3732_MONOMER or MetaCyc_GHHD_4050_MONOMER or MetaCyc_GHHD_4686_MONOMER or MetaCyc_GHHD_4690_MONOMER or MetaCyc_GHHD_4805_MONOMER or MetaCyc_GHHD_1497_MONOMER or MetaCyc_GHHD_2777_MONOMER. KEGG R07889.
- H(+) + NADH(2-) + OPC6-3-ketoacyl-CoA <=> OPC6-3-hydroxyacyl-CoA + NAD(+) in the intracellular. R07894 (EC 1.1.1.211, 1.1.1.35), encoded by MetaCyc_GHHD_1796_MONOMER. KEGG R07894.
- H2O + OPC6-trans-2-enoyl-CoA <=> OPC6-3-hydroxyacyl-CoA in the intracellular. R07893 (EC 4.2.1.17, 4.2.1.74), encoded by MetaCyc_GHHD_339_MONOMER or MetaCyc_GHHD_588_MONOMER or MetaCyc_GHHD_784_MONOMER or MetaCyc_GHHD_1166_MONOMER or MetaCyc_GHHD_1248_MONOMER or MetaCyc_GHHD_2287_MONOMER or MetaCyc_GHHD_2419_MONOMER or MetaCyc_GHHD_2544_MONOMER or MetaCyc_GHHD_2634_MONOMER or MetaCyc_GHHD_2750_MONOMER or MetaCyc_GHHD_2753_MONOMER or MetaCyc_GHHD_2773_MONOMER or MetaCyc_GHHD_2861_MONOMER or MetaCyc_GHHD_3000_MONOMER or MetaCyc_GHHD_3512_MONOMER or MetaCyc_GHHD_3732_MONOMER or MetaCyc_GHHD_4050_MONOMER or MetaCyc_GHHD_4686_MONOMER or MetaCyc_GHHD_4690_MONOMER or MetaCyc_GHHD_4805_MONOMER or MetaCyc_GHHD_1497_MONOMER or MetaCyc_GHHD_2777_MONOMER. KEGG R07893.

Subsystem: alpha-Linolenic acid metabolism